A KEGG organism pathway
Organism: Pseudomonas viridinivis (Prokaryotes > Bacteria > other Gammaproteobacteria > Pseudomonas)
Projected from a reference pathway through KEGG orthologs, so not all of it need apply to this organism.
Only part of this genome's gene assignments is listed here.

## Reaction sequence 1 (genes listed for only part of it)
Step 1: IMP => N6-(1,2-Dicarboxyethyl)-AMP. Reaction R01135.
Step 2: N6-(1,2-Dicarboxyethyl)-AMP => AMP. N6-(1,2-Dicarboxyethyl)-AMP <=> Fumarate + AMP (R01083, EC 4.3.2.2). Catalysed by adenylosuccinate lyase: purB (AABC73_10090).
Step 3: AMP <=> ADP. Reaction R00127 or R00333.
Step 4: ADP <=> ATP. ATP + NDP <=> ADP + Nucleoside triphosphate (R00331, EC 2.7.4.6). Catalysed by nucleoside-diphosphate kinase: ndk (AABC73_06250).

## Reaction sequence 2 (genes listed for only part of it)
Step 1: ADP => dADP. Reaction R02017.
Step 2: dADP <=> dATP. ATP + dADP <=> ADP + dATP (R01137, EC 2.7.4.6). Catalysed by nucleoside-diphosphate kinase: ndk.
Step 3: New starting compound: GDP => dGDP. Reaction R02019.
Step 4: dGDP <=> dGTP. ATP + dGDP <=> ADP + dGTP (R01857, EC 2.7.4.6). Catalysed by nucleoside-diphosphate kinase: ndk.
Step 5: New starting compound: CDP => dCDP. Reaction R02024.
Step 6: dCDP <=> dCTP. ATP + dCDP <=> ADP + dCTP (R02326, EC 2.7.4.6). Catalysed by nucleoside-diphosphate kinase: ndk.
Step 7: New starting compound: UDP <=> dUDP. Reaction R02018.
Step 8: dUDP <=> dUTP. ATP + dUDP <=> ADP + dUTP (R02331, EC 2.7.4.6). Catalysed by nucleoside-diphosphate kinase: ndk.

## Reaction sequence 3 (genes listed for only part of it)
Step 1: UDP <=> dUDP. Reaction R02018.
Step 2: dUDP <=> dUTP. Reaction R02331 (ndk), as in step 8 of reaction sequence 2.
Step 3: dUTP => dUMP. dUTP + H2O <=> dUMP + Diphosphate (R02100, EC 3.6.1.23). Catalysed by dUTP diphosphatase: dut (AABC73_00305).
Step 4: dUMP => dTMP. Reaction R02101 or R06613.
Step 5: dTMP => dTDP. ATP + dTMP <=> ADP + dTDP (R02094, EC 2.7.4.9). Catalysed by dTMP kinase: tmk (AABC73_20765).
Step 6: dTDP <=> dTTP. ATP + dTDP <=> ADP + dTTP (R02093, EC 2.7.4.6). Catalysed by nucleoside-diphosphate kinase: ndk.

## Reaction sequence 4 (genes listed for only part of it)
Step 1: IMP => Xanthosine 5'-phosphate. Reaction R01130.
Step 2: Xanthosine 5'-phosphate => GMP. ATP + Xanthosine 5'-phosphate + Ammonia <=> AMP + Diphosphate + GMP (R01230, EC 6.3.5.2). Catalysed by GMP synthase (glutamine-hydrolysing): guaA (AABC73_06340). Alternatively: ATP + Xanthosine 5'-phosphate + L-Glutamine + H2O <=> AMP + Diphosphate + GMP + L-Glutamate (R01231, EC 6.3.5.2). Catalysed by GMP synthase (glutamine-hydrolysing): guaA.
Step 3: GMP <=> GDP. Reaction R00332.
Step 4: GDP <=> GTP. ATP + GDP <=> ADP + GTP (R00330, EC 2.7.4.6). Catalysed by nucleoside-diphosphate kinase: ndk.

## Reaction sequence 5 (genes listed for only part of it)
Step 1: UMP <=> UDP. ATP + UMP <=> ADP + UDP (R00158, EC 2.7.4.22). Catalysed by uridylate kinase: pyrH (AABC73_07130).
Step 2: UDP <=> UTP. ATP + UDP <=> ADP + UTP (R00156, EC 2.7.4.6). Catalysed by nucleoside-diphosphate kinase: ndk.
Step 3: UTP => CTP. Reaction R00571 or R00573.
Step 4: CTP <=> CDP. ATP + CDP <=> ADP + CTP (R00570, EC 2.7.4.6). Catalysed by nucleoside-diphosphate kinase: ndk.

## Reaction sequence 6 (genes listed for only part of it)
Step 1: GMP => Guanosine. GMP + H2O <=> Guanosine + Orthophosphate (R01227, EC 3.1.3.5, 3.1.3.-). Catalysed by 5'/3'-nucleotidase: surE (AABC73_07260); GMP/IMP 5'-nucleotidase: yrfG (AABC73_01510).
Step 2: Guanosine <=> Guanine. Reaction R02147.
Step 3: Guanine => Xanthine. Guanine + H2O <=> Xanthine + Ammonia (R01676, EC 3.5.4.3). Catalysed by guanine deaminase: guaD (AABC73_08890).
Step 4: Xanthine => Urate. Reaction R02103 or R02107.

## Further reactions
* IMP => Inosine. IMP + H2O <=> Inosine + Orthophosphate (R01126, EC 3.1.3.5, 3.1.3.-). Catalysed by 5'/3'-nucleotidase: surE; GMP/IMP 5'-nucleotidase: yrfG.
* AMP => Adenosine. AMP + H2O <=> Adenosine + Orthophosphate (R00183, EC 3.1.3.5). Catalysed by 5'/3'-nucleotidase: surE.
* AMP => Adenine. AMP + H2O <=> Adenine + D-Ribose 5-phosphate (R00182, EC 3.2.2.4). Catalysed by AMP nucleosidase: amn (AABC73_24795).
* dGMP => Deoxyguanosine. dGMP + H2O <=> Deoxyguanosine + Orthophosphate (R01968, EC 3.1.3.5). Catalysed by 5'/3'-nucleotidase: surE.
* Uracil => UMP. UMP + Diphosphate <=> Uracil + 5-Phospho-alpha-D-ribose 1-diphosphate (R00966, EC 2.4.2.9). Catalysed by uracil phosphoribosyltransferase: upp (AABC73_05120); pyrimidine operon attenuation protein / uracil phosphoribosyltransferase: pyrR (AABC73_02325).
* UMP => Uridine. UMP + H2O <=> Uridine + Orthophosphate (R00963, EC 3.1.3.5). Catalysed by 5'/3'-nucleotidase: surE.
* CMP => Cytidine. CMP + H2O <=> Cytidine + Orthophosphate (R00511, EC 3.1.3.5). Catalysed by 5'/3'-nucleotidase: surE.
* CMP <=> CDP. ATP + CMP <=> ADP + CDP (R00512, EC 2.7.4.25). Catalysed by CMP/dCMP kinase: cmk (AABC73_21470).
* dUMP => dUDP. ATP + dUMP <=> ADP + dUDP (R02098, EC 2.7.4.9). Catalysed by dTMP kinase: tmk.
* dUMP => Deoxyuridine. dUMP + H2O <=> Deoxyuridine + Orthophosphate (R02102, EC 3.1.3.5). Catalysed by 5'/3'-nucleotidase: surE.
* dCMP => Deoxycytidine. dCMP + H2O <=> Deoxycytidine + Orthophosphate (R01664, EC 3.1.3.5). Catalysed by 5'/3'-nucleotidase: surE.
* dCMP <=> dCDP. ATP + dCMP <=> ADP + dCDP (R01665, EC 2.7.4.25). Catalysed by CMP/dCMP kinase: cmk.
* dCTP => dUTP. dCTP + H2O <=> dUTP + Ammonia (R02325, EC 3.5.4.13). Catalysed by dCTP deaminase: dcd (AABC73_22620).
* dTMP => Thymidine. dTMP + H2O <=> Thymidine + Orthophosphate (R01569, EC 3.1.3.5). Catalysed by 5'/3'-nucleotidase: surE.
* dTTP => dTMP. dTTP + H2O <=> dTMP + Diphosphate (R11323, EC 3.6.1.9). Catalysed by nucleoside triphosphate diphosphatase: mazG (AABC73_21770).
* Xanthosine 5'-phosphate => Xanthosine. Xanthosine 5'-phosphate + H2O <=> Xanthosine + Orthophosphate (R02719, EC 3.1.3.5). Catalysed by 5'/3'-nucleotidase: surE.
* ATP => AMP. ATP + H2O <=> AMP + Diphosphate (R00087, EC 3.6.1.9). Catalysed by nucleoside triphosphate diphosphatase: mazG.
* GTP => GMP. GTP + H2O <=> GMP + Diphosphate (R00426, EC 3.6.1.9). Catalysed by nucleoside triphosphate diphosphatase: mazG.
* UTP => UMP. UTP + H2O <=> UMP + Diphosphate (R00662, EC 3.6.1.9). Catalysed by nucleoside triphosphate diphosphatase: mazG.
* CTP => CMP. CTP + H2O <=> CMP + Diphosphate (R00515, EC 3.6.1.9). Catalysed by nucleoside triphosphate diphosphatase: mazG.
* dIDP <=> dITP. ATP + dIDP <=> ADP + dITP (R03530, EC 2.7.4.6). Catalysed by nucleoside-diphosphate kinase: ndk.
* 2'-Deoxyinosine 5'-phosphate => Deoxyinosine. 2'-Deoxyinosine 5'-phosphate + H2O <=> Deoxyinosine + Orthophosphate (R12958, EC 3.1.3.5). Catalysed by 5'/3'-nucleotidase: surE.
* IDP <=> ITP. ATP + IDP <=> ADP + ITP (R00722, EC 2.7.4.6). Catalysed by nucleoside-diphosphate kinase: ndk.
* dAMP => Deoxyadenosine. dAMP + H2O <=> Deoxyadenosine + Orthophosphate (R02088, EC 3.1.3.5). Catalysed by 5'/3'-nucleotidase: surE.

Name of this pathway: Nucleotide metabolism - Pseudomonas viridinivis
KEGG pathway pvii01232
Class: Pathway map

## Modules complete in this genome
* Adenine ribonucleotide biosynthesis, IMP => ADP,ATP (M00049)
